Organism: Saccharomyces cerevisiae S288C
Source: YMDB

## Reactions of these enzymes among the pathway's metabolites
1. PA(10:0/16:1(11Z)) + Hydrogen Ion + Cytidine triphosphate => Pyrophosphate + CDP-DG(10:0/16:1(11Z)); enzyme: Phosphatidate cytidylyltransferase (CDS1), Phosphatidate cytidylyltransferase, mitochondrial (TAM41)
2. CDP-DG(10:0/16:1(11Z)) + Glycerol 3-phosphate => PGP(16:0/16:0) + Hydrogen Ion + Cytidine monophosphate; enzyme: CDP-diacylglycerol--glycerol-3-phosphate 3-phosphatidyltransferase (PGS1)
3. PGP(16:0/16:0) + water => phosphate + PG(16:0/16:0); enzyme: Phosphatidylglycerophosphatase GEP4, mitochondrial (GEP4)
4. PG(16:0/16:0) + CDP-DG(16:1(9Z)/24:0) => Cytidine monophosphate + Hydrogen Ion + CL(10:0/16:1(11Z)/16:1(9Z)/24:0); enzyme: Cardiolipin synthase (CRD1)
5. CL(10:0/16:1(11Z)/16:1(9Z)/24:0) => 1-MLCL(0:0/16:0/16:0/16:0); enzyme: Cld1p (N1P9W4)
6. 2-MLCL(16:0/16:0/16:0/0:0) => CL(10:0/16:1(11Z)/16:1(9Z)/24:0); enzyme: Taz1p (N1NWI7)

## Proteins
Probable 1-acyl-sn-glycerol-3-phosphate acyltransferase (SLC1, YDL052C, P33333); Glycerol-3-phosphate O-acyltransferase 1 (GPT1, YBL011W, P32784); Glycerol-3-phosphate O-acyltransferase 2 (GPT2, YKR067W, P36148); Lysophospholipid acyltransferase (ALE1, YOR175C, Q08548); CDP-diacylglycerol--glycerol-3-phosphate 3-phosphatidyltransferase (PGS1, YCL004W, P25578); Phosphatidate cytidylyltransferase (CDS1, YBR029C, P38221); Cardiolipin synthase (CRD1, YDL142C, Q07560); Lipase 5 (TGL5, YOR081C, Q12043); Lipase 4 (TGL4, YKR089C, P36165); Phosphatidylglycerophosphatase GEP4, mitochondrial (GEP4, YHR100C, P38812); Taz1p (N1NWI7); Cld1p (N1P9W4); Mitochondrial distribution and morphology protein 35 (MDM35, YKL053C-A, O60200); Mitochondrial distribution and morphology protein 10 (MDM10, YAL010C, P18409); Maintenance of mitochondrial morphology protein 1 (MMM1, YLL006W, P41800); Mitochondrial distribution and morphology protein 34 (MDM34, YGL219C, P53083); Phosphatidate cytidylyltransferase, mitochondrial (TAM41, YGR046W, P53230); Protein UPS1, mitochondrial (UPS1, YLR193C, Q05776); Lysophosphatidic acid:oleoyl-CoA acyltransferase 1 (LOA1, YPR139C, Q06508); Mitochondrial distribution and morphology protein 12 (MDM12, YOL009C, Q92328)

## Metabolites
Coenzyme A; Glycerol 3-phosphate; Pyrophosphate; LPA(16:0/0:0); Cytidine triphosphate; Palmityl-CoA; Dihydroxyacetone phosphate; Cytidine monophosphate; NADPH; NADP; hexadec-2-enoyl-CoA; palmitoyl-CoA; hydron; water; phosphate; PA(16:0/16:1(9Z)); CL(10:0/16:1(11Z)/16:1(9Z)/24:0); 1-MLCL(0:0/16:0/16:0/16:0); 2-MLCL(16:0/16:0/16:0/0:0); CDP-DG(10:0/16:1(11Z)); CDP-DG(16:1(9Z)/24:0); PA(10:0/16:1(11Z)); PGP(16:0/16:0); PG(16:0/16:0); Glycerone phosphate

Pathway: Cardiolipin Biosynthesis CL(10:0/16:1(11Z)/16:1(9Z)/24:0) (PW005355)